One subsystem of RBA model of The Consensus Genome-Scale Metabolic Model of Yeast (SchubertP/DeleteriousGenes), a genome-scale metabolic model of Saccharomyces cerevisiae S288C: 320 reactions and 33 genes (part 3 of 4).

156. PI 4-P 5-kinase (1-16:0, 2-16:1), cell envelope, EC 2.7.1.68
   H+ [cell envelope] + ATP [cell envelope] + 1-phosphatidyl-1D-myo-inositol 4-phosphate (1-16:0, 2-16:1) [cell envelope] => ADP [cell envelope] + 1-phosphatidyl-1D-myo-inositol 4,5-bisphosphate (1-16:0, 2-16:1) [cell envelope] + fwd efficiency r_2868_enzyme [cytoplasm]
   Genes: MSS4
   Evidence: PMID 22345606

157. PI 4,5-P2 phosphatase (1-16:0, 2-16:1), cell envelope (iso1), EC 3.1.3.-, 3.1.3.36
   1-phosphatidyl-1D-myo-inositol 4,5-bisphosphate (1-16:0, 2-16:1) [cell envelope] + H2O [cell envelope] => 2 H+ [cell envelope] + 1-phosphatidyl-1D-myo-inositol 4-phosphate (1-16:0, 2-16:1) [cell envelope] + phosphate [cell envelope] + fwd efficiency r_3192_iso1_enzyme [cytoplasm]
   Genes: INP51
   Evidence: PMID 22345606

158. PI 4-P phosphatase (1-16:0, 2-16:1), cell envelope (iso1), EC 3.1.3.-, 3.1.3.36
   1-phosphatidyl-1D-myo-inositol 4-phosphate (1-16:0, 2-16:1) [cell envelope] + H2O [cell envelope] => 2 H+ [cell envelope] + 1-phosphatidyl-1D-myo-inositol (1-16:0, 2-16:1) [cell envelope] + phosphate [cell envelope] + fwd efficiency r_3144_iso1_enzyme [cytoplasm]
   Genes: INP52
   Evidence: PMID 22345606

159. PI 4-P phosphatase (1-16:0, 2-16:1), cell envelope (iso2), EC 3.1.3.-, 3.1.3.36
   1-phosphatidyl-1D-myo-inositol 4-phosphate (1-16:0, 2-16:1) [cell envelope] + H2O [cell envelope] => 2 H+ [cell envelope] + 1-phosphatidyl-1D-myo-inositol (1-16:0, 2-16:1) [cell envelope] + phosphate [cell envelope] + fwd efficiency r_3144_iso2_enzyme [cytoplasm]
   Genes: INP53
   Evidence: PMID 22345606

160. PI 4,5-P2 phosphatase (1-16:0, 2-16:1), cell envelope (iso2), EC 3.1.3.-, 3.1.3.36
   1-phosphatidyl-1D-myo-inositol 4,5-bisphosphate (1-16:0, 2-16:1) [cell envelope] + H2O [cell envelope] => 2 H+ [cell envelope] + 1-phosphatidyl-1D-myo-inositol 4-phosphate (1-16:0, 2-16:1) [cell envelope] + phosphate [cell envelope] + fwd efficiency r_3192_iso2_enzyme [cytoplasm]
   Genes: INP52
   Evidence: PMID 22345606

161. PI 4,5-P2 phosphatase (1-16:0, 2-16:1), cell envelope (iso3), EC 3.1.3.-, 3.1.3.36
   1-phosphatidyl-1D-myo-inositol 4,5-bisphosphate (1-16:0, 2-16:1) [cell envelope] + H2O [cell envelope] => 2 H+ [cell envelope] + 1-phosphatidyl-1D-myo-inositol 4-phosphate (1-16:0, 2-16:1) [cell envelope] + phosphate [cell envelope] + fwd efficiency r_3192_iso3_enzyme [cytoplasm]
   Genes: INP53
   Evidence: PMID 22345606

162. PI 3-P phosphatase (1-16:0, 2-16:1), cell envelope (iso2), EC 3.1.3.-, 3.1.3.36
   H2O [cell envelope] + 1-phosphatidyl-1D-myo-inositol 3-phosphate (1-16:0, 2-16:1) [cell envelope] => 2 H+ [cell envelope] + 1-phosphatidyl-1D-myo-inositol (1-16:0, 2-16:1) [cell envelope] + phosphate [cell envelope] + fwd efficiency r_3112_iso2_enzyme [cytoplasm]
   Genes: INP53
   Evidence: PMID 22345606

163. PI 3,5-P2 phosphatase (1-16:0, 2-16:1), cell envelope (iso2), EC 3.1.3.-, 3.1.3.36
   H2O [cell envelope] + 1-phosphatidyl-1D-myo-inositol 3,5-bisphosphate (1-16:0, 2-16:1) [cell envelope] => 2 H+ [cell envelope] + 1-phosphatidyl-1D-myo-inositol 3-phosphate (1-16:0, 2-16:1) [cell envelope] + phosphate [cell envelope] + fwd efficiency r_3176_iso2_enzyme [cytoplasm]
   Genes: INP53
   Evidence: PMID 22345606

164. PI 3,5-P2 phosphatase (1-16:1, 2-16:1), cell envelope (iso1), EC 3.1.3.-, 3.1.3.36
   H2O [cell envelope] + 1-phosphatidyl-1D-myo-inositol 3,5-bisphosphate (1-16:1, 2-16:1) [cell envelope] => 2 H+ [cell envelope] + phosphate [cell envelope] + 1-phosphatidyl-1D-myo-inositol 3-phosphate (1-16:1, 2-16:1) [cell envelope] + fwd efficiency r_3177_iso1_enzyme [cytoplasm]
   Genes: INP52
   Evidence: PMID 22345606

165. PI 3-P phosphatase (1-16:1, 2-16:1), cell envelope (iso1), EC 3.1.3.-, 3.1.3.36
   H2O [cell envelope] + 1-phosphatidyl-1D-myo-inositol 3-phosphate (1-16:1, 2-16:1) [cell envelope] => 2 H+ [cell envelope] + 1-phosphatidyl-1D-myo-inositol (1-16:1, 2-16:1) [cell envelope] + phosphate [cell envelope] + fwd efficiency r_3113_iso1_enzyme [cytoplasm]
   Genes: INP52
   Evidence: PMID 22345606

166. phosphatidylinositol 4-kinase (1-16:1, 2-16:1), cell envelope, EC 2.7.1.67
   H+ [cell envelope] + ATP [cell envelope] + 1-phosphatidyl-1D-myo-inositol (1-16:1, 2-16:1) [cell envelope] => ADP [cell envelope] + 1-phosphatidyl-1D-myo-inositol 4-phosphate (1-16:1, 2-16:1) [cell envelope] + fwd efficiency r_2821_enzyme [cytoplasm]
   Genes: YPP1 and STT4 and EFR3
   Evidence: PMID 22345606

167. PI 4-P 5-kinase (1-16:1, 2-16:1), cell envelope, EC 2.7.1.68
   H+ [cell envelope] + ATP [cell envelope] + 1-phosphatidyl-1D-myo-inositol 4-phosphate (1-16:1, 2-16:1) [cell envelope] => ADP [cell envelope] + 1-phosphatidyl-1D-myo-inositol 4,5-bisphosphate (1-16:1, 2-16:1) [cell envelope] + fwd efficiency r_2869_enzyme [cytoplasm]
   Genes: MSS4
   Evidence: PMID 22345606

168. PI 4,5-P2 phosphatase (1-16:1, 2-16:1), cell envelope (iso1), EC 3.1.3.-, 3.1.3.36
   1-phosphatidyl-1D-myo-inositol 4,5-bisphosphate (1-16:1, 2-16:1) [cell envelope] + H2O [cell envelope] => 2 H+ [cell envelope] + 1-phosphatidyl-1D-myo-inositol 4-phosphate (1-16:1, 2-16:1) [cell envelope] + phosphate [cell envelope] + fwd efficiency r_3193_iso1_enzyme [cytoplasm]
   Genes: INP51
   Evidence: PMID 22345606

169. PI 4-P phosphatase (1-16:1, 2-16:1), cell envelope (iso1), EC 3.1.3.-, 3.1.3.36
   1-phosphatidyl-1D-myo-inositol 4-phosphate (1-16:1, 2-16:1) [cell envelope] + H2O [cell envelope] => 2 H+ [cell envelope] + 1-phosphatidyl-1D-myo-inositol (1-16:1, 2-16:1) [cell envelope] + phosphate [cell envelope] + fwd efficiency r_3145_iso1_enzyme [cytoplasm]
   Genes: INP52
   Evidence: PMID 22345606

170. PI 4-P phosphatase (1-16:1, 2-16:1), cell envelope (iso2), EC 3.1.3.-, 3.1.3.36
   1-phosphatidyl-1D-myo-inositol 4-phosphate (1-16:1, 2-16:1) [cell envelope] + H2O [cell envelope] => 2 H+ [cell envelope] + 1-phosphatidyl-1D-myo-inositol (1-16:1, 2-16:1) [cell envelope] + phosphate [cell envelope] + fwd efficiency r_3145_iso2_enzyme [cytoplasm]
   Genes: INP53
   Evidence: PMID 22345606

171. PI 4,5-P2 phosphatase (1-16:1, 2-16:1), cell envelope (iso2), EC 3.1.3.-, 3.1.3.36
   1-phosphatidyl-1D-myo-inositol 4,5-bisphosphate (1-16:1, 2-16:1) [cell envelope] + H2O [cell envelope] => 2 H+ [cell envelope] + 1-phosphatidyl-1D-myo-inositol 4-phosphate (1-16:1, 2-16:1) [cell envelope] + phosphate [cell envelope] + fwd efficiency r_3193_iso2_enzyme [cytoplasm]
   Genes: INP52
   Evidence: PMID 22345606

172. PI 4,5-P2 phosphatase (1-16:1, 2-16:1), cell envelope (iso3), EC 3.1.3.-, 3.1.3.36
   1-phosphatidyl-1D-myo-inositol 4,5-bisphosphate (1-16:1, 2-16:1) [cell envelope] + H2O [cell envelope] => 2 H+ [cell envelope] + 1-phosphatidyl-1D-myo-inositol 4-phosphate (1-16:1, 2-16:1) [cell envelope] + phosphate [cell envelope] + fwd efficiency r_3193_iso3_enzyme [cytoplasm]
   Genes: INP53
   Evidence: PMID 22345606

173. PI 3-P phosphatase (1-16:1, 2-16:1), cell envelope (iso2), EC 3.1.3.-, 3.1.3.36
   H2O [cell envelope] + 1-phosphatidyl-1D-myo-inositol 3-phosphate (1-16:1, 2-16:1) [cell envelope] => 2 H+ [cell envelope] + 1-phosphatidyl-1D-myo-inositol (1-16:1, 2-16:1) [cell envelope] + phosphate [cell envelope] + fwd efficiency r_3113_iso2_enzyme [cytoplasm]
   Genes: INP53
   Evidence: PMID 22345606

174. PI 3,5-P2 phosphatase (1-16:1, 2-16:1), cell envelope (iso2), EC 3.1.3.-, 3.1.3.36
   H2O [cell envelope] + 1-phosphatidyl-1D-myo-inositol 3,5-bisphosphate (1-16:1, 2-16:1) [cell envelope] => 2 H+ [cell envelope] + phosphate [cell envelope] + 1-phosphatidyl-1D-myo-inositol 3-phosphate (1-16:1, 2-16:1) [cell envelope] + fwd efficiency r_3177_iso2_enzyme [cytoplasm]
   Genes: INP53
   Evidence: PMID 22345606

175. PI 3,5-P2 phosphatase (1-18:0, 2-16:1), cell envelope (iso1), EC 3.1.3.-, 3.1.3.36
   H2O [cell envelope] + 1-phosphatidyl-1D-myo-inositol 3,5-bisphosphate (1-18:0, 2-16:1) [cell envelope] => 2 H+ [cell envelope] + phosphate [cell envelope] + 1-phosphatidyl-1D-myo-inositol 3-phosphate (1-18:0, 2-16:1) [cell envelope] + fwd efficiency r_3178_iso1_enzyme [cytoplasm]
   Genes: INP52
   Evidence: PMID 22345606

176. PI 3-P phosphatase (1-18:0, 2-16:1), cell envelope (iso1), EC 3.1.3.-, 3.1.3.36
   H2O [cell envelope] + 1-phosphatidyl-1D-myo-inositol 3-phosphate (1-18:0, 2-16:1) [cell envelope] => 2 H+ [cell envelope] + 1-phosphatidyl-1D-myo-inositol (1-18:0, 2-16:1) [cell envelope] + phosphate [cell envelope] + fwd efficiency r_3114_iso1_enzyme [cytoplasm]
   Genes: INP52
   Evidence: PMID 22345606

177. phosphatidylinositol 4-kinase (1-18:0, 2-16:1), cell envelope, EC 2.7.1.67
   H+ [cell envelope] + ATP [cell envelope] + 1-phosphatidyl-1D-myo-inositol (1-18:0, 2-16:1) [cell envelope] => ADP [cell envelope] + 1-phosphatidyl-1D-myo-inositol 4-phosphate (1-18:0, 2-16:1) [cell envelope] + fwd efficiency r_2822_enzyme [cytoplasm]
   Genes: YPP1 and STT4 and EFR3
   Evidence: PMID 22345606

178. PI 4-P 5-kinase (1-18:0, 2-16:1), cell envelope, EC 2.7.1.68
   H+ [cell envelope] + ATP [cell envelope] + 1-phosphatidyl-1D-myo-inositol 4-phosphate (1-18:0, 2-16:1) [cell envelope] => ADP [cell envelope] + 1-phosphatidyl-1D-myo-inositol 4,5-bisphosphate (1-18:0, 2-16:1) [cell envelope] + fwd efficiency r_2870_enzyme [cytoplasm]
   Genes: MSS4
   Evidence: PMID 22345606

179. PI 4,5-P2 phosphatase (1-18:0, 2-16:1), cell envelope (iso1), EC 3.1.3.-, 3.1.3.36
   1-phosphatidyl-1D-myo-inositol 4,5-bisphosphate (1-18:0, 2-16:1) [cell envelope] + H2O [cell envelope] => 2 H+ [cell envelope] + 1-phosphatidyl-1D-myo-inositol 4-phosphate (1-18:0, 2-16:1) [cell envelope] + phosphate [cell envelope] + fwd efficiency r_3194_iso1_enzyme [cytoplasm]
   Genes: INP51
   Evidence: PMID 22345606

180. PI 4-P phosphatase (1-18:0, 2-16:1), cell envelope (iso1), EC 3.1.3.-, 3.1.3.36
   1-phosphatidyl-1D-myo-inositol 4-phosphate (1-18:0, 2-16:1) [cell envelope] + H2O [cell envelope] => 2 H+ [cell envelope] + 1-phosphatidyl-1D-myo-inositol (1-18:0, 2-16:1) [cell envelope] + phosphate [cell envelope] + fwd efficiency r_3146_iso1_enzyme [cytoplasm]
   Genes: INP52
   Evidence: PMID 22345606

181. PI 4-P phosphatase (1-18:0, 2-16:1), cell envelope (iso2), EC 3.1.3.-, 3.1.3.36
   1-phosphatidyl-1D-myo-inositol 4-phosphate (1-18:0, 2-16:1) [cell envelope] + H2O [cell envelope] => 2 H+ [cell envelope] + 1-phosphatidyl-1D-myo-inositol (1-18:0, 2-16:1) [cell envelope] + phosphate [cell envelope] + fwd efficiency r_3146_iso2_enzyme [cytoplasm]
   Genes: INP53
   Evidence: PMID 22345606

182. PI 4,5-P2 phosphatase (1-18:0, 2-16:1), cell envelope (iso2), EC 3.1.3.-, 3.1.3.36
   1-phosphatidyl-1D-myo-inositol 4,5-bisphosphate (1-18:0, 2-16:1) [cell envelope] + H2O [cell envelope] => 2 H+ [cell envelope] + 1-phosphatidyl-1D-myo-inositol 4-phosphate (1-18:0, 2-16:1) [cell envelope] + phosphate [cell envelope] + fwd efficiency r_3194_iso2_enzyme [cytoplasm]
   Genes: INP52
   Evidence: PMID 22345606

183. PI 4,5-P2 phosphatase (1-18:0, 2-16:1), cell envelope (iso3), EC 3.1.3.-, 3.1.3.36
   1-phosphatidyl-1D-myo-inositol 4,5-bisphosphate (1-18:0, 2-16:1) [cell envelope] + H2O [cell envelope] => 2 H+ [cell envelope] + 1-phosphatidyl-1D-myo-inositol 4-phosphate (1-18:0, 2-16:1) [cell envelope] + phosphate [cell envelope] + fwd efficiency r_3194_iso3_enzyme [cytoplasm]
   Genes: INP53
   Evidence: PMID 22345606

184. PI 3-P phosphatase (1-18:0, 2-16:1), cell envelope (iso2), EC 3.1.3.-, 3.1.3.36
   H2O [cell envelope] + 1-phosphatidyl-1D-myo-inositol 3-phosphate (1-18:0, 2-16:1) [cell envelope] => 2 H+ [cell envelope] + 1-phosphatidyl-1D-myo-inositol (1-18:0, 2-16:1) [cell envelope] + phosphate [cell envelope] + fwd efficiency r_3114_iso2_enzyme [cytoplasm]
   Genes: INP53
   Evidence: PMID 22345606

185. PI 3,5-P2 phosphatase (1-18:0, 2-16:1), cell envelope (iso2), EC 3.1.3.-, 3.1.3.36
   H2O [cell envelope] + 1-phosphatidyl-1D-myo-inositol 3,5-bisphosphate (1-18:0, 2-16:1) [cell envelope] => 2 H+ [cell envelope] + phosphate [cell envelope] + 1-phosphatidyl-1D-myo-inositol 3-phosphate (1-18:0, 2-16:1) [cell envelope] + fwd efficiency r_3178_iso2_enzyme [cytoplasm]
   Genes: INP53
   Evidence: PMID 22345606

186. PI 3,5-P2 phosphatase (1-18:1, 2-16:1), cell envelope (iso1), EC 3.1.3.-, 3.1.3.36
   H2O [cell envelope] + 1-phosphatidyl-1D-myo-inositol 3,5-bisphosphate (1-18:1, 2-16:1) [cell envelope] => 2 H+ [cell envelope] + phosphate [cell envelope] + 1-phosphatidyl-1D-myo-inositol 3-phosphate (1-18:1, 2-16:1) [cell envelope] + fwd efficiency r_3179_iso1_enzyme [cytoplasm]
   Genes: INP52
   Evidence: PMID 22345606

187. PI 3-P phosphatase (1-18:1, 2-16:1), cell envelope (iso1), EC 3.1.3.-, 3.1.3.36
   H2O [cell envelope] + 1-phosphatidyl-1D-myo-inositol 3-phosphate (1-18:1, 2-16:1) [cell envelope] => 2 H+ [cell envelope] + 1-phosphatidyl-1D-myo-inositol (1-18:1, 2-16:1) [cell envelope] + phosphate [cell envelope] + fwd efficiency r_3115_iso1_enzyme [cytoplasm]
   Genes: INP52
   Evidence: PMID 22345606

188. phosphatidylinositol 4-kinase (1-18:1, 2-16:1), cell envelope, EC 2.7.1.67
   H+ [cell envelope] + ATP [cell envelope] + 1-phosphatidyl-1D-myo-inositol (1-18:1, 2-16:1) [cell envelope] => ADP [cell envelope] + 1-phosphatidyl-1D-myo-inositol 4-phosphate (1-18:1, 2-16:1) [cell envelope] + fwd efficiency r_2823_enzyme [cytoplasm]
   Genes: YPP1 and STT4 and EFR3
   Evidence: PMID 22345606

189. PI 4-P 5-kinase (1-18:1, 2-16:1), cell envelope, EC 2.7.1.68
   H+ [cell envelope] + ATP [cell envelope] + 1-phosphatidyl-1D-myo-inositol 4-phosphate (1-18:1, 2-16:1) [cell envelope] => ADP [cell envelope] + 1-phosphatidyl-1D-myo-inositol 4,5-bisphosphate (1-18:1, 2-16:1) [cell envelope] + fwd efficiency r_2871_enzyme [cytoplasm]
   Genes: MSS4
   Evidence: PMID 22345606

190. PI 4,5-P2 phosphatase (1-18:1, 2-16:1), cell envelope (iso1), EC 3.1.3.-, 3.1.3.36
   1-phosphatidyl-1D-myo-inositol 4,5-bisphosphate (1-18:1, 2-16:1) [cell envelope] + H2O [cell envelope] => 2 H+ [cell envelope] + 1-phosphatidyl-1D-myo-inositol 4-phosphate (1-18:1, 2-16:1) [cell envelope] + phosphate [cell envelope] + fwd efficiency r_3195_iso1_enzyme [cytoplasm]
   Genes: INP51
   Evidence: PMID 22345606

191. PI 4-P phosphatase (1-18:1, 2-16:1), cell envelope (iso1), EC 3.1.3.-, 3.1.3.36
   1-phosphatidyl-1D-myo-inositol 4-phosphate (1-18:1, 2-16:1) [cell envelope] + H2O [cell envelope] => 2 H+ [cell envelope] + 1-phosphatidyl-1D-myo-inositol (1-18:1, 2-16:1) [cell envelope] + phosphate [cell envelope] + fwd efficiency r_3147_iso1_enzyme [cytoplasm]
   Genes: INP52
   Evidence: PMID 22345606

192. PI 4-P phosphatase (1-18:1, 2-16:1), cell envelope (iso2), EC 3.1.3.-, 3.1.3.36
   1-phosphatidyl-1D-myo-inositol 4-phosphate (1-18:1, 2-16:1) [cell envelope] + H2O [cell envelope] => 2 H+ [cell envelope] + 1-phosphatidyl-1D-myo-inositol (1-18:1, 2-16:1) [cell envelope] + phosphate [cell envelope] + fwd efficiency r_3147_iso2_enzyme [cytoplasm]
   Genes: INP53
   Evidence: PMID 22345606

193. PI 4,5-P2 phosphatase (1-18:1, 2-16:1), cell envelope (iso2), EC 3.1.3.-, 3.1.3.36
   1-phosphatidyl-1D-myo-inositol 4,5-bisphosphate (1-18:1, 2-16:1) [cell envelope] + H2O [cell envelope] => 2 H+ [cell envelope] + 1-phosphatidyl-1D-myo-inositol 4-phosphate (1-18:1, 2-16:1) [cell envelope] + phosphate [cell envelope] + fwd efficiency r_3195_iso2_enzyme [cytoplasm]
   Genes: INP52
   Evidence: PMID 22345606

194. PI 4,5-P2 phosphatase (1-18:1, 2-16:1), cell envelope (iso3), EC 3.1.3.-, 3.1.3.36
   1-phosphatidyl-1D-myo-inositol 4,5-bisphosphate (1-18:1, 2-16:1) [cell envelope] + H2O [cell envelope] => 2 H+ [cell envelope] + 1-phosphatidyl-1D-myo-inositol 4-phosphate (1-18:1, 2-16:1) [cell envelope] + phosphate [cell envelope] + fwd efficiency r_3195_iso3_enzyme [cytoplasm]
   Genes: INP53
   Evidence: PMID 22345606

195. PI 3-P phosphatase (1-18:1, 2-16:1), cell envelope (iso2), EC 3.1.3.-, 3.1.3.36
   H2O [cell envelope] + 1-phosphatidyl-1D-myo-inositol 3-phosphate (1-18:1, 2-16:1) [cell envelope] => 2 H+ [cell envelope] + 1-phosphatidyl-1D-myo-inositol (1-18:1, 2-16:1) [cell envelope] + phosphate [cell envelope] + fwd efficiency r_3115_iso2_enzyme [cytoplasm]
   Genes: INP53
   Evidence: PMID 22345606

196. PI 3,5-P2 phosphatase (1-18:1, 2-16:1), cell envelope (iso2), EC 3.1.3.-, 3.1.3.36
   H2O [cell envelope] + 1-phosphatidyl-1D-myo-inositol 3,5-bisphosphate (1-18:1, 2-16:1) [cell envelope] => 2 H+ [cell envelope] + phosphate [cell envelope] + 1-phosphatidyl-1D-myo-inositol 3-phosphate (1-18:1, 2-16:1) [cell envelope] + fwd efficiency r_3179_iso2_enzyme [cytoplasm]
   Genes: INP53
   Evidence: PMID 22345606

197. PI 3,5-P2 phosphatase (1-16:0, 2-18:1), cell envelope (iso1), EC 3.1.3.-, 3.1.3.36
   H2O [cell envelope] + 1-phosphatidyl-1D-myo-inositol 3,5-bisphosphate (1-16:0, 2-18:1) [cell envelope] => 2 H+ [cell envelope] + phosphate [cell envelope] + 1-phosphatidyl-1D-myo-inositol 3-phosphate (1-16:0, 2-18:1) [cell envelope] + fwd efficiency r_3180_iso1_enzyme [cytoplasm]
   Genes: INP52
   Evidence: PMID 22345606

198. PI 3-P phosphatase (1-16:0, 2-18:1), cell envelope (iso1), EC 3.1.3.-, 3.1.3.36
   H2O [cell envelope] + 1-phosphatidyl-1D-myo-inositol 3-phosphate (1-16:0, 2-18:1) [cell envelope] => 2 H+ [cell envelope] + 1-phosphatidyl-1D-myo-inositol (1-16:0, 2-18:1) [cell envelope] + phosphate [cell envelope] + fwd efficiency r_3116_iso1_enzyme [cytoplasm]
   Genes: INP52
   Evidence: PMID 22345606

199. phosphatidylinositol 4-kinase (1-16:0, 2-18:1), cell envelope, EC 2.7.1.67
   H+ [cell envelope] + ATP [cell envelope] + 1-phosphatidyl-1D-myo-inositol (1-16:0, 2-18:1) [cell envelope] => ADP [cell envelope] + 1-phosphatidyl-1D-myo-inositol 4-phosphate (1-16:0, 2-18:1) [cell envelope] + fwd efficiency r_2824_enzyme [cytoplasm]
   Genes: YPP1 and STT4 and EFR3
   Evidence: PMID 22345606

200. PI 4-P 5-kinase (1-16:0, 2-18:1), cell envelope, EC 2.7.1.68
   H+ [cell envelope] + ATP [cell envelope] + 1-phosphatidyl-1D-myo-inositol 4-phosphate (1-16:0, 2-18:1) [cell envelope] => ADP [cell envelope] + 1-phosphatidyl-1D-myo-inositol 4,5-bisphosphate (1-16:0, 2-18:1) [cell envelope] + fwd efficiency r_2872_enzyme [cytoplasm]
   Genes: MSS4
   Evidence: PMID 22345606

201. PI 4,5-P2 phosphatase (1-16:0, 2-18:1), cell envelope (iso1), EC 3.1.3.-, 3.1.3.36
   1-phosphatidyl-1D-myo-inositol 4,5-bisphosphate (1-16:0, 2-18:1) [cell envelope] + H2O [cell envelope] => 2 H+ [cell envelope] + 1-phosphatidyl-1D-myo-inositol 4-phosphate (1-16:0, 2-18:1) [cell envelope] + phosphate [cell envelope] + fwd efficiency r_3196_iso1_enzyme [cytoplasm]
   Genes: INP51
   Evidence: PMID 22345606

202. PI 4-P phosphatase (1-16:0, 2-18:1), cell envelope (iso1), EC 3.1.3.-, 3.1.3.36
   1-phosphatidyl-1D-myo-inositol 4-phosphate (1-16:0, 2-18:1) [cell envelope] + H2O [cell envelope] => 2 H+ [cell envelope] + 1-phosphatidyl-1D-myo-inositol (1-16:0, 2-18:1) [cell envelope] + phosphate [cell envelope] + fwd efficiency r_3148_iso1_enzyme [cytoplasm]
   Genes: INP52
   Evidence: PMID 22345606

203. PI 4-P phosphatase (1-16:0, 2-18:1), cell envelope (iso2), EC 3.1.3.-, 3.1.3.36
   1-phosphatidyl-1D-myo-inositol 4-phosphate (1-16:0, 2-18:1) [cell envelope] + H2O [cell envelope] => 2 H+ [cell envelope] + 1-phosphatidyl-1D-myo-inositol (1-16:0, 2-18:1) [cell envelope] + phosphate [cell envelope] + fwd efficiency r_3148_iso2_enzyme [cytoplasm]
   Genes: INP53
   Evidence: PMID 22345606

204. PI 4,5-P2 phosphatase (1-16:0, 2-18:1), cell envelope (iso2), EC 3.1.3.-, 3.1.3.36
   1-phosphatidyl-1D-myo-inositol 4,5-bisphosphate (1-16:0, 2-18:1) [cell envelope] + H2O [cell envelope] => 2 H+ [cell envelope] + 1-phosphatidyl-1D-myo-inositol 4-phosphate (1-16:0, 2-18:1) [cell envelope] + phosphate [cell envelope] + fwd efficiency r_3196_iso2_enzyme [cytoplasm]
   Genes: INP52
   Evidence: PMID 22345606

205. PI 4,5-P2 phosphatase (1-16:0, 2-18:1), cell envelope (iso3), EC 3.1.3.-, 3.1.3.36
   1-phosphatidyl-1D-myo-inositol 4,5-bisphosphate (1-16:0, 2-18:1) [cell envelope] + H2O [cell envelope] => 2 H+ [cell envelope] + 1-phosphatidyl-1D-myo-inositol 4-phosphate (1-16:0, 2-18:1) [cell envelope] + phosphate [cell envelope] + fwd efficiency r_3196_iso3_enzyme [cytoplasm]
   Genes: INP53
   Evidence: PMID 22345606

206. PI 3-P phosphatase (1-16:0, 2-18:1), cell envelope (iso2), EC 3.1.3.-, 3.1.3.36
   H2O [cell envelope] + 1-phosphatidyl-1D-myo-inositol 3-phosphate (1-16:0, 2-18:1) [cell envelope] => 2 H+ [cell envelope] + 1-phosphatidyl-1D-myo-inositol (1-16:0, 2-18:1) [cell envelope] + phosphate [cell envelope] + fwd efficiency r_3116_iso2_enzyme [cytoplasm]
   Genes: INP53
   Evidence: PMID 22345606

207. PI 3,5-P2 phosphatase (1-16:0, 2-18:1), cell envelope (iso2), EC 3.1.3.-, 3.1.3.36
   H2O [cell envelope] + 1-phosphatidyl-1D-myo-inositol 3,5-bisphosphate (1-16:0, 2-18:1) [cell envelope] => 2 H+ [cell envelope] + phosphate [cell envelope] + 1-phosphatidyl-1D-myo-inositol 3-phosphate (1-16:0, 2-18:1) [cell envelope] + fwd efficiency r_3180_iso2_enzyme [cytoplasm]
   Genes: INP53
   Evidence: PMID 22345606

208. PI 3,5-P2 phosphatase (1-16:1, 2-18:1), cell envelope (iso1), EC 3.1.3.-, 3.1.3.36
   H2O [cell envelope] + 1-phosphatidyl-1D-myo-inositol 3,5-bisphosphate (1-16:1, 2-18:1) [cell envelope] => 2 H+ [cell envelope] + phosphate [cell envelope] + 1-phosphatidyl-1D-myo-inositol 3-phosphate (1-16:1, 2-18:1) [cell envelope] + fwd efficiency r_3181_iso1_enzyme [cytoplasm]
   Genes: INP52
   Evidence: PMID 22345606

209. PI 3-P phosphatase (1-16:1, 2-18:1), cell envelope (iso1), EC 3.1.3.-, 3.1.3.36
   H2O [cell envelope] + 1-phosphatidyl-1D-myo-inositol 3-phosphate (1-16:1, 2-18:1) [cell envelope] => 2 H+ [cell envelope] + 1-phosphatidyl-1D-myo-inositol (1-16:1, 2-18:1) [cell envelope] + phosphate [cell envelope] + fwd efficiency r_3117_iso1_enzyme [cytoplasm]
   Genes: INP52
   Evidence: PMID 22345606

210. phosphatidylinositol 4-kinase (1-16:1, 2-18:1), cell envelope, EC 2.7.1.67
   H+ [cell envelope] + ATP [cell envelope] + 1-phosphatidyl-1D-myo-inositol (1-16:1, 2-18:1) [cell envelope] => ADP [cell envelope] + 1-phosphatidyl-1D-myo-inositol 4-phosphate (1-16:1, 2-18:1) [cell envelope] + fwd efficiency r_2825_enzyme [cytoplasm]
   Genes: YPP1 and STT4 and EFR3
   Evidence: PMID 22345606

211. PI 4-P 5-kinase (1-16:1, 2-18:1), cell envelope, EC 2.7.1.68
   H+ [cell envelope] + ATP [cell envelope] + 1-phosphatidyl-1D-myo-inositol 4-phosphate (1-16:1, 2-18:1) [cell envelope] => ADP [cell envelope] + 1-phosphatidyl-1D-myo-inositol 4,5-bisphosphate (1-16:1, 2-18:1) [cell envelope] + fwd efficiency r_2873_enzyme [cytoplasm]
   Genes: MSS4
   Evidence: PMID 22345606

212. PI 4,5-P2 phosphatase (1-16:1, 2-18:1), cell envelope (iso1), EC 3.1.3.-, 3.1.3.36
   1-phosphatidyl-1D-myo-inositol 4,5-bisphosphate (1-16:1, 2-18:1) [cell envelope] + H2O [cell envelope] => 2 H+ [cell envelope] + 1-phosphatidyl-1D-myo-inositol 4-phosphate (1-16:1, 2-18:1) [cell envelope] + phosphate [cell envelope] + fwd efficiency r_3197_iso1_enzyme [cytoplasm]
   Genes: INP51
   Evidence: PMID 22345606

213. PI 4-P phosphatase (1-16:1, 2-18:1), cell envelope (iso1), EC 3.1.3.-, 3.1.3.36
   1-phosphatidyl-1D-myo-inositol 4-phosphate (1-16:1, 2-18:1) [cell envelope] + H2O [cell envelope] => 2 H+ [cell envelope] + 1-phosphatidyl-1D-myo-inositol (1-16:1, 2-18:1) [cell envelope] + phosphate [cell envelope] + fwd efficiency r_3149_iso1_enzyme [cytoplasm]
   Genes: INP52
   Evidence: PMID 22345606

214. PI 4-P phosphatase (1-16:1, 2-18:1), cell envelope (iso2), EC 3.1.3.-, 3.1.3.36
   1-phosphatidyl-1D-myo-inositol 4-phosphate (1-16:1, 2-18:1) [cell envelope] + H2O [cell envelope] => 2 H+ [cell envelope] + 1-phosphatidyl-1D-myo-inositol (1-16:1, 2-18:1) [cell envelope] + phosphate [cell envelope] + fwd efficiency r_3149_iso2_enzyme [cytoplasm]
   Genes: INP53
   Evidence: PMID 22345606

215. PI 4,5-P2 phosphatase (1-16:1, 2-18:1), cell envelope (iso2), EC 3.1.3.-, 3.1.3.36
   1-phosphatidyl-1D-myo-inositol 4,5-bisphosphate (1-16:1, 2-18:1) [cell envelope] + H2O [cell envelope] => 2 H+ [cell envelope] + 1-phosphatidyl-1D-myo-inositol 4-phosphate (1-16:1, 2-18:1) [cell envelope] + phosphate [cell envelope] + fwd efficiency r_3197_iso2_enzyme [cytoplasm]
   Genes: INP52
   Evidence: PMID 22345606

216. PI 4,5-P2 phosphatase (1-16:1, 2-18:1), cell envelope (iso3), EC 3.1.3.-, 3.1.3.36
   1-phosphatidyl-1D-myo-inositol 4,5-bisphosphate (1-16:1, 2-18:1) [cell envelope] + H2O [cell envelope] => 2 H+ [cell envelope] + 1-phosphatidyl-1D-myo-inositol 4-phosphate (1-16:1, 2-18:1) [cell envelope] + phosphate [cell envelope] + fwd efficiency r_3197_iso3_enzyme [cytoplasm]
   Genes: INP53
   Evidence: PMID 22345606

217. PI 3-P phosphatase (1-16:1, 2-18:1), cell envelope (iso2), EC 3.1.3.-, 3.1.3.36
   H2O [cell envelope] + 1-phosphatidyl-1D-myo-inositol 3-phosphate (1-16:1, 2-18:1) [cell envelope] => 2 H+ [cell envelope] + 1-phosphatidyl-1D-myo-inositol (1-16:1, 2-18:1) [cell envelope] + phosphate [cell envelope] + fwd efficiency r_3117_iso2_enzyme [cytoplasm]
   Genes: INP53
   Evidence: PMID 22345606

218. PI 3,5-P2 phosphatase (1-16:1, 2-18:1), cell envelope (iso2), EC 3.1.3.-, 3.1.3.36
   H2O [cell envelope] + 1-phosphatidyl-1D-myo-inositol 3,5-bisphosphate (1-16:1, 2-18:1) [cell envelope] => 2 H+ [cell envelope] + phosphate [cell envelope] + 1-phosphatidyl-1D-myo-inositol 3-phosphate (1-16:1, 2-18:1) [cell envelope] + fwd efficiency r_3181_iso2_enzyme [cytoplasm]
   Genes: INP53
   Evidence: PMID 22345606

219. PI 3,5-P2 phosphatase (1-18:0, 2-18:1), cell envelope (iso1), EC 3.1.3.-, 3.1.3.36
   H2O [cell envelope] + 1-phosphatidyl-1D-myo-inositol 3,5-bisphosphate (1-18:0, 2-18:1) [cell envelope] => 2 H+ [cell envelope] + phosphate [cell envelope] + 1-phosphatidyl-1D-myo-inositol 3-phosphate (1-18:0, 2-18:1) [cell envelope] + fwd efficiency r_3182_iso1_enzyme [cytoplasm]
   Genes: INP52
   Evidence: PMID 22345606

220. PI 3-P phosphatase (1-18:0, 2-18:1), cell envelope (iso1), EC 3.1.3.-, 3.1.3.36
   H2O [cell envelope] + 1-phosphatidyl-1D-myo-inositol 3-phosphate (1-18:0, 2-18:1) [cell envelope] => 2 H+ [cell envelope] + 1-phosphatidyl-1D-myo-inositol (1-18:0, 2-18:1) [cell envelope] + phosphate [cell envelope] + fwd efficiency r_3118_iso1_enzyme [cytoplasm]
   Genes: INP52
   Evidence: PMID 22345606

221. phosphatidylinositol 4-kinase (1-18:0, 2-18:1), cell envelope, EC 2.7.1.67
   H+ [cell envelope] + ATP [cell envelope] + 1-phosphatidyl-1D-myo-inositol (1-18:0, 2-18:1) [cell envelope] => ADP [cell envelope] + 1-phosphatidyl-1D-myo-inositol 4-phosphate (1-18:0, 2-18:1) [cell envelope] + fwd efficiency r_2826_enzyme [cytoplasm]
   Genes: YPP1 and STT4 and EFR3
   Evidence: PMID 22345606

222. PI 4-P 5-kinase (1-18:0, 2-18:1), cell envelope, EC 2.7.1.68
   H+ [cell envelope] + ATP [cell envelope] + 1-phosphatidyl-1D-myo-inositol 4-phosphate (1-18:0, 2-18:1) [cell envelope] => ADP [cell envelope] + 1-phosphatidyl-1D-myo-inositol 4,5-bisphosphate (1-18:0, 2-18:1) [cell envelope] + fwd efficiency r_2874_enzyme [cytoplasm]
   Genes: MSS4
   Evidence: PMID 22345606

223. PI 4,5-P2 phosphatase (1-18:0, 2-18:1), cell envelope (iso1), EC 3.1.3.-, 3.1.3.36
   1-phosphatidyl-1D-myo-inositol 4,5-bisphosphate (1-18:0, 2-18:1) [cell envelope] + H2O [cell envelope] => 2 H+ [cell envelope] + 1-phosphatidyl-1D-myo-inositol 4-phosphate (1-18:0, 2-18:1) [cell envelope] + phosphate [cell envelope] + fwd efficiency r_3198_iso1_enzyme [cytoplasm]
   Genes: INP51
   Evidence: PMID 22345606

224. PI 4-P phosphatase (1-18:0, 2-18:1), cell envelope (iso1), EC 3.1.3.-, 3.1.3.36
   1-phosphatidyl-1D-myo-inositol 4-phosphate (1-18:0, 2-18:1) [cell envelope] + H2O [cell envelope] => 2 H+ [cell envelope] + 1-phosphatidyl-1D-myo-inositol (1-18:0, 2-18:1) [cell envelope] + phosphate [cell envelope] + fwd efficiency r_3150_iso1_enzyme [cytoplasm]
   Genes: INP52
   Evidence: PMID 22345606

225. PI 4-P phosphatase (1-18:0, 2-18:1), cell envelope (iso2), EC 3.1.3.-, 3.1.3.36
   1-phosphatidyl-1D-myo-inositol 4-phosphate (1-18:0, 2-18:1) [cell envelope] + H2O [cell envelope] => 2 H+ [cell envelope] + 1-phosphatidyl-1D-myo-inositol (1-18:0, 2-18:1) [cell envelope] + phosphate [cell envelope] + fwd efficiency r_3150_iso2_enzyme [cytoplasm]
   Genes: INP53
   Evidence: PMID 22345606

226. PI 4,5-P2 phosphatase (1-18:0, 2-18:1), cell envelope (iso2), EC 3.1.3.-, 3.1.3.36
   1-phosphatidyl-1D-myo-inositol 4,5-bisphosphate (1-18:0, 2-18:1) [cell envelope] + H2O [cell envelope] => 2 H+ [cell envelope] + 1-phosphatidyl-1D-myo-inositol 4-phosphate (1-18:0, 2-18:1) [cell envelope] + phosphate [cell envelope] + fwd efficiency r_3198_iso2_enzyme [cytoplasm]
   Genes: INP52
   Evidence: PMID 22345606

227. PI 4,5-P2 phosphatase (1-18:0, 2-18:1), cell envelope (iso3), EC 3.1.3.-, 3.1.3.36
   1-phosphatidyl-1D-myo-inositol 4,5-bisphosphate (1-18:0, 2-18:1) [cell envelope] + H2O [cell envelope] => 2 H+ [cell envelope] + 1-phosphatidyl-1D-myo-inositol 4-phosphate (1-18:0, 2-18:1) [cell envelope] + phosphate [cell envelope] + fwd efficiency r_3198_iso3_enzyme [cytoplasm]
   Genes: INP53
   Evidence: PMID 22345606

228. PI 3-P phosphatase (1-18:0, 2-18:1), cell envelope (iso2), EC 3.1.3.-, 3.1.3.36
   H2O [cell envelope] + 1-phosphatidyl-1D-myo-inositol 3-phosphate (1-18:0, 2-18:1) [cell envelope] => 2 H+ [cell envelope] + 1-phosphatidyl-1D-myo-inositol (1-18:0, 2-18:1) [cell envelope] + phosphate [cell envelope] + fwd efficiency r_3118_iso2_enzyme [cytoplasm]
   Genes: INP53
   Evidence: PMID 22345606

229. PI 3,5-P2 phosphatase (1-18:0, 2-18:1), cell envelope (iso2), EC 3.1.3.-, 3.1.3.36
   H2O [cell envelope] + 1-phosphatidyl-1D-myo-inositol 3,5-bisphosphate (1-18:0, 2-18:1) [cell envelope] => 2 H+ [cell envelope] + phosphate [cell envelope] + 1-phosphatidyl-1D-myo-inositol 3-phosphate (1-18:0, 2-18:1) [cell envelope] + fwd efficiency r_3182_iso2_enzyme [cytoplasm]
   Genes: INP53
   Evidence: PMID 22345606

230. PI 3,5-P2 phosphatase (1-18:1, 2-18:1), cell envelope (iso1), EC 3.1.3.-, 3.1.3.36
   H2O [cell envelope] + 1-phosphatidyl-1D-myo-inositol 3,5-bisphosphate (1-18:1, 2-18:1) [cell envelope] => 2 H+ [cell envelope] + phosphate [cell envelope] + 1-phosphatidyl-1D-myo-inositol 3-phosphate (1-18:1, 2-18:1) [cell envelope] + fwd efficiency r_3183_iso1_enzyme [cytoplasm]
   Genes: INP52
   Evidence: PMID 22345606

231. PI 3-P phosphatase (1-18:1, 2-18:1), cell envelope (iso1), EC 3.1.3.-, 3.1.3.36
   H2O [cell envelope] + 1-phosphatidyl-1D-myo-inositol 3-phosphate (1-18:1, 2-18:1) [cell envelope] => 2 H+ [cell envelope] + 1-phosphatidyl-1D-myo-inositol (1-18:1, 2-18:1) [cell envelope] + phosphate [cell envelope] + fwd efficiency r_3119_iso1_enzyme [cytoplasm]
   Genes: INP52
   Evidence: PMID 22345606

Subsystem: Inositol phosphate metabolism